One subsystem of output_orthofinder_from_HS (PaulineGHG/aucomana), a genome-scale metabolic model of an organism or community that the file does not name: 3 reactions and 3 genes.

1. dihydrofolate reductase
   a 7,8-dihydrofolate + NADPH + H+ -> a tetrahydrofolate + NADP+  (cytosol)
   Genes: ECIAI1_0050

2. dihydropteroate synthase
   (7,8-dihydropterin-6-yl)methyl diphosphate + 4-aminobenzoate -> 7,8-dihydropteroate + diphosphate  (cytosol)
   Genes: ECIAI1_3325

3. tetrahydrofolate synthase/dihydrofolate synthase
   L-glutamate + ATP + 7,8-dihydropteroate -> H+ + 7,8-dihydrofolate monoglutamate + phosphate + ADP  (cytosol)
   Genes: ECIAI1_2392

Genes: ECIAI1_0050, ECIAI1_2392, ECIAI1_3325

Subsystem: tetrahydrofolate biosynthesis